One subsystem of blankName (saracardoso/Metabolic_Models), a genome-scale metabolic model of Homo sapiens: 8 reactions and 205 genes.

- [protein]-omega-N-(ADP-D-ribosyl)-L-arginine + H2O => [protein]-L-arginine + ADP-ribose in the cytosol. MAR07624 (EC 3.2.2.19), encoded by ADPRH. KEGG R07626; MetaNetX MNXR111228. Closed in the default model.
- [protein]-L-arginine + H2O => [protein]-L-citrulline + NH4+ in the cytosol. MAR07622 (EC 3.5.3.15), encoded by PADI2 or PADI3 or PADI1 or PADI4 or PADI6. KEGG R02621; MetaNetX MNXR107622. Closed in the default model.
- [protein]-L-citrulline + H2O => [protein] + citrulline in the cytosol. MAR09735, no gene assigned. Closed in the default model.
- [protein] + asparagine => [protein]-L-asparagine + H2O in the cytosol. MAR07282, no gene assigned.
- [protein] + arginine => [protein]-L-arginine + H2O in the cytosol. MAR07621, no gene assigned. Closed in the default model.
- H2O + N(omega)-(ADP-D-ribosyl)-L-arginine => ADP-ribose + arginine in the cytosol. MAR07626 (EC 3.2.2.19), encoded by ADPRH. KEGG R01886; MetaNetX MNXR107218. Closed in the default model.
- [protein]-L-tyrosine + ATP => [protein]-tyrosine-phosphate + ADP + H+ in the cytosol. MAR07617 (EC 2.7.10.1, 2.7.10.2, 2.7.12.1, 2.7.12.2), encoded by (ERBB2 and EGFR) or (MAP2K2 and MAP2K1) or (PTK2B and EPHA1 and LCK) or (FLT4 and KDR) or FGR or MATK or DYRK4 or BTK or FYN or CLK1 or INSRR or MUSK or MAP2K3 or EPHA3 or ROS1 or STYK1 or TNK2 or LTK or ERBB3 or MAP2K4 or TIE1 or FGFR2 or FGFR3 or TESK2 or EPHA8 or TXK or MAP2K7 or FGFR1 or EPHA6 or TYRO3 or JAK2 or ABL1 or PTK6 or HCK or BMX or FLT1 or CSK or DYRK1B or TYK2 or JAK3 or MET or EPHB6 or TESK1 or MAP2K6 or FRK or PTK7 or TTK or CLK4 or ITK or PDGFRB or ZAP70 or EPHA4 or TEK or FLT3 or SRMS or DYRK2 or EPHB2 or PDGFRA or EPHA7 or TEC or BLK or MAP2K5 or IGF1R or NTRK3 or LMTK3 or EPHA2 or ABL2 or DYRK3 or EPHA5 or NTRK2 or FER or MERTK or EPHB1 or KIT or DYRK1A or FGFR4 or JAK1 or DDR2 or RYK or MST1R or LMTK2 or SYK or RET or AXL or SPRYD3 or PBK or ROR2 or PTK2 or ALK or INSR or PEAK1 or TNK1 or YES1 or CLK2 or ERBB4 or CLK3 or FES or CSF1R or EPHB3 or EPHA10 or ROR1 or EPHB4 or SRC or NTRK1 or DDR1 or INSL3 or LYN or PRAG1. KEGG R02584; MetaNetX MNXR107595. Closed in the default model.
- [protein]-tyrosine-phosphate + H2O => [protein]-L-tyrosine + Pi in the cytosol. MAR07618 (EC 3.1.3.48), encoded by PTPRN or PTPRU or EYA2 or PTPN3 or PTPN21 or PTPN18 or PTPN23 or CDC14A or DUSP13B or PTPRH or PTPRC or CDC14B or DUSP12 or SSH1 or PTPN4 or MTMR3 or CDKN3 or CDC25B or EYA1 or PTPRS or PTPRZ1 or DUSP3 or PTPMT1 or PTPN5 or DUSP16 or PTPN6 or PTP4A1 or EYA4 or EPM2A or DUSP22 or DNAJC6 or DUSP1 or DUSP4 or PTPRB or PTPN12 or STYXL1 or DUSP9 or PTPRE or PTPRA or DUSP26 or PTPN22 or DUSP5 or DUSP6 or SSH2 or PTPRF or DUSP10 or ACP1 or PTPN7 or DUSP11 or PTPRG or PTPRJ or DUSP15 or PTPRO or PTPN14 or PTPRK or PTPRR or PTPRD or PTPRN2 or DUSP2 or PTPDC1 or EYA3 or CDC25C or DUSP23 or DUSP19 or PTPN13 or CDC25A or DUSP7 or DUSP18 or PTPN9 or FRMPD2 or SSH3 or PTPRM or PTPN2 or PTPN11 or PTP4A2 or PTP4A3 or DUSP8 or DUSP28 or DUSP29 or DUSP21 or PTPRT or PTPN1 or STYXL2 or CHMP4A or TPTE or DUSP14. KEGG R02585; MetaNetX MNXR107596. Closed in the default model.

Genes: ERBB2, EGFR, MAP2K2, MAP2K1, PTK2B, EPHA1, LCK, FLT4, KDR, FGR, MATK, DYRK4, BTK, FYN, CLK1, INSRR, MUSK, MAP2K3, EPHA3, ROS1, STYK1, TNK2, LTK, ERBB3, MAP2K4, TIE1, FGFR2, FGFR3, TESK2, EPHA8, TXK, MAP2K7, FGFR1, EPHA6, TYRO3, JAK2, ABL1, PTK6, HCK, BMX, FLT1, CSK, DYRK1B, TYK2, JAK3, MET, EPHB6, TESK1, MAP2K6, FRK, PTK7, TTK, CLK4, ITK, PDGFRB, ZAP70, EPHA4, TEK, FLT3, SRMS, DYRK2, EPHB2, PDGFRA, EPHA7, TEC, BLK, MAP2K5, IGF1R, NTRK3, LMTK3, EPHA2, ABL2, DYRK3, EPHA5, NTRK2, FER, MERTK, EPHB1, KIT, DYRK1A, FGFR4, JAK1, DDR2, RYK, MST1R, LMTK2, SYK, RET, AXL, SPRYD3, PBK, ROR2, PTK2, ALK, INSR, PEAK1, TNK1, YES1, CLK2, ERBB4, CLK3, FES, CSF1R, EPHB3, EPHA10, ROR1, EPHB4, SRC, NTRK1, DDR1, INSL3, LYN, PRAG1, PTPRN, PTPRU, EYA2, PTPN3, PTPN21, PTPN18, PTPN23, CDC14A, DUSP13B, PTPRH, PTPRC, CDC14B, DUSP12, SSH1, PTPN4, MTMR3, CDKN3, CDC25B, EYA1, PTPRS, PTPRZ1, DUSP3, PTPMT1, PTPN5, DUSP16, PTPN6, PTP4A1, EYA4, EPM2A, DUSP22, DNAJC6, DUSP1, DUSP4, PTPRB, PTPN12, STYXL1, DUSP9, PTPRE, PTPRA, DUSP26, PTPN22, DUSP5, DUSP6, SSH2, PTPRF, DUSP10, ACP1, PTPN7, DUSP11, PTPRG, PTPRJ, DUSP15, PTPRO, PTPN14, PTPRK, PTPRR, PTPRD, PTPRN2, DUSP2, PTPDC1, EYA3, CDC25C, DUSP23, DUSP19, PTPN13, CDC25A, DUSP7, DUSP18, PTPN9, FRMPD2, SSH3, PTPRM, PTPN2, PTPN11, PTP4A2, PTP4A3, DUSP8, DUSP28, DUSP29, DUSP21, PTPRT, PTPN1, STYXL2, CHMP4A, TPTE, DUSP14, PADI2, PADI3, PADI1, PADI4, PADI6, ADPRH

Subsystem: Protein modification